One subsystem of Generated by homology with MetaCyc database (JunGeng/Microbiota-D3), a genome-scale metabolic model of an organism or community that the file does not name: 5 reactions and 4 genes.

1. inosine monophosphate cyclohydrolase;IMP cyclohydrolase, EC 3.5.4.10
   IMP + H2O <=> 5-formamido-1-(5-phospho-D-ribosyl)-imidazole-4-carboxamide  (system)
   Genes: WP_012740695.1

2. phosphoribosylaminoimidazolecarboxamide formyltransferase;AICAR transformylase;aminoimidazole carboxamide ribonucleotide formyltransferase, EC 2.1.2.3
   5-amino-1-(5-phospho-D-ribosyl)imidazole-4-carboxamide + FORMYL-THF-GLU-N <=> 5-formamido-1-(5-phospho-D-ribosyl)-imidazole-4-carboxamide + H4PteGlun  (system)
   Genes: WP_012740695.1

3. phosphoribosylaminoimidazole carboxylase, EC 4.1.1.21
   5-amino-1-(5-phospho-D-ribosyl)imidazole-4-carboxylate + 2 H+ <=> 5-amino-1-(5-phospho-beta-D-ribosyl)imidazole + CO2  (system)
   Genes: WP_012738797.1

4. phosphoribosylaminoimidazole-succinocarboxamide synthase;phosphoribosylamidoimidazole-succinocarboxamide synthetase, EC 6.3.2.6
   ATP + L-aspartate + 5-amino-1-(5-phospho-D-ribosyl)imidazole-4-carboxylate => ADP + 5'-phosphoribosyl-4-(N-succinocarboxamide)-5-aminoimidazole + H+ + phosphate  (system)
   Genes: WP_041688443.1

5. adenylosuccinate lyase;SAICAR lyase;5'-phosphoribosyl-4-(N-succinocarboxamide)-5-aminoimidazole lyase, EC 4.3.2.2
   5'-phosphoribosyl-4-(N-succinocarboxamide)-5-aminoimidazole <=> 5-amino-1-(5-phospho-D-ribosyl)imidazole-4-carboxamide + fumarate  (system)
   Genes: WP_041687929.1

Subsystem: inosine-5'-phosphate biosynthesis II